One carbon pool by folate in Shewanella baltica
Subsystem of Shewanella_baltica_S15_bc12_testmultiplegenomes (TheMEMOLab/SalmonMicrobialGenomeAtlas_SMGA), a genome-scale metabolic model of Shewanella baltica. It holds 9 reactions and 8 genes.
The model file names no subsystems; reactions are grouped by the subsystem or pathway that their identifiers have in BiGG, VMH, KEGG or MetaCyc, so a group may be only a fragment of its pathway.

1. 5 6 7 8 tetrahydrofolate NADP plus oxidoreductase (R_rxn00686), EC 1.5.1.3
   NADP+ + 5,6,7,8-Tetrahydrofolate <-> H+ + NADPH + 7,8-Dihydrofolate  (cytosol)
   Genes: Shewanella_baltica_S15_bc12__testmultiplegenomes.RAST.CDS.683 or Shewanella_baltica_S15_bc12__testmultiplegenomes.RAST.CDS.3471

2. dihydrofolate NADP plus oxidoreductase (R_rxn01602), EC 1.5.1.3
   NADP+ + 7,8-Dihydrofolate <-> H+ + NADPH + Folate  (cytosol)
   Genes: Shewanella_baltica_S15_bc12__testmultiplegenomes.RAST.CDS.683 or Shewanella_baltica_S15_bc12__testmultiplegenomes.RAST.CDS.3471

3. Formate tetrahydrofolate ligase ADP forming (R_rxn00690), EC 6.3.4.3
   ATP + Formate + 5,6,7,8-Tetrahydrofolate -> ADP + Phosphate + 10-Formyltetrahydrofolate  (cytosol)
   Genes: Shewanella_baltica_S15_bc12__testmultiplegenomes.RAST.CDS.545

4. 5 10 Methenyltetrahydrofolate 5 hydrolase decyclizing (R_rxn01211), EC 3.5.4.9
   H2O + 5,10-Methenyltetrahydrofolate <-> H+ + 10-Formyltetrahydrofolate  (cytosol)
   Genes: Shewanella_baltica_S15_bc12__testmultiplegenomes.RAST.CDS.1632

5. 5 methyltetrahydrofolate NADP plus oxidoreductase (R_rxn00910), EC 1.5.1.20
   NADP+ + 5-Methyltetrahydrofolate <-> H+ + NADPH + 5,10-Methylenetetrahydrofolate  (cytosol)
   Genes: Shewanella_baltica_S15_bc12__testmultiplegenomes.RAST.CDS.4079

6. 5 10 methylenetetrahydrofolate NADP plus oxidoreductase (R_rxn00907), EC 1.5.1.5
   NADP+ + 5,10-Methylenetetrahydrofolate <-> NADPH + 5,10-Methenyltetrahydrofolate  (cytosol)
   Genes: Shewanella_baltica_S15_bc12__testmultiplegenomes.RAST.CDS.1632

7. S Aminomethyldihydrolipoylprotein 6S tetrahydrofolate aminomethyltransferase ammonia forming (R_rxn01652), EC 2.1.2.10
   H2O + 5,10-Methenyltetrahydrofolate <-> H+ + 5-Formyltetrahydrofolate  (cytosol)
   Genes: Shewanella_baltica_S15_bc12__testmultiplegenomes.RAST.CDS.1156

8. 5 Formyltetrahydrofolate cyclo ligase ADP forming (R_rxn01653), EC 6.3.3.2
   ATP + 5-Formyltetrahydrofolate -> ADP + Phosphate + 5,10-Methenyltetrahydrofolate  (cytosol)
   Genes: Shewanella_baltica_S15_bc12__testmultiplegenomes.RAST.CDS.684

9. R04326 (R_rxn03005), EC 2.1.2.2
   2 H+ + 5,6,7,8-Tetrahydrofolate + N2-Formyl-N1-(5-phospho-D-ribosyl)glycinamide <-> H2O + 5,10-Methenyltetrahydrofolate + N1-(5-Phospho-D-ribosyl)glycinamide  (cytosol)
   Genes: Shewanella_baltica_S15_bc12__testmultiplegenomes.RAST.CDS.1835